Lysine biosynthesis in Lacticaseibacillus rhamnosus
Subsystem of Lactobacillus rhamnosus strain 870_LRHA (Tjmoutinho/Lactobacillus), a genome-scale metabolic model of Lacticaseibacillus rhamnosus. It holds 8 reactions and 6 genes.
The model file names no subsystems; reactions are grouped by the subsystem or pathway that their identifiers have in BiGG, VMH, KEGG or MetaCyc, so a group may be only a fragment of its pathway.

1. Acetyl-L,L-diaminopimelate aminotransferase (rxn03086_c), EC 2.6.1.-
   2-Oxoglutarate + N-acetyl-LL-2,6-diaminopimelate <-> L-Glutamate + L-2-Acetamido-6-oxopimelate  (cytosol)
   Genes: 47715__SBML_DOTlSBML_DOT__peg_._1080 or 47715__SBML_DOTlSBML_DOT__peg_._659

2. Acetyl-CoA:L-2,3,4,5-tetrahydrodipicolinate N2-acetyltransferase (rxn03030_c), EC 2.3.1.89
   H2O + Acetyl-CoA + tetrahydrodipicolinate <-> CoA + L-2-Acetamido-6-oxopimelate  (cytosol)
   Genes: 47715__SBML_DOTlSBML_DOT__peg_._2886

3. N6-Acetyl-LL-2,6-diaminoheptanedioate amidohydrolase (rxn01972_c), EC 3.5.1.47
   H2O + N-acetyl-LL-2,6-diaminopimelate <-> Acetate + LL-2,6-Diaminopimelate  (cytosol)
   Genes: 47715__SBML_DOTlSBML_DOT__peg_._2887

4. LL-2,6-Diaminoheptanedioate 2-epimerase (rxn01974_c), EC 5.1.1.7
   LL-2,6-Diaminopimelate <-> meso-2,6-Diaminopimelate  (cytosol)
   Genes: 47715__SBML_DOTlSBML_DOT__peg_._2882

5. meso-2,6-diaminoheptanedioate carboxy-lyase (L-lysine-forming) (rxn00313_c), EC 4.1.1.20
   H+ + meso-2,6-Diaminopimelate <-> CO2 + L-Lysine  (cytosol)
   Genes: 47715__SBML_DOTlSBML_DOT__peg_._2885

6. UDP-N-acetylmuramoyl-L-alanyl-D-glutamate:(L)-meso-2,6-diaminoheptanedioate gamma-ligase (ADP-forming) (rxn02011_c), EC 6.3.2.13
   ATP + meso-2,6-Diaminopimelate + UDP-N-acetylmuramoyl-L-alanyl-D-glutamate -> ADP + Phosphate + H+ + UDP-N-acetylmuramoyl-L-alanyl-D-gamma-glutamyl-meso-2-6-diaminopimelate  (cytosol)

7. UDP-N-acetylmuramoyl-L-alanyl-D-glutamyl-meso-2,6-diaminoheptanedioate:D-alanyl-D-alanine ligase(ADP-forming) (rxn03164_c), EC 6.3.2.10, 6.3.2.15
   ATP + Ala-Ala + UDP-N-acetylmuramoyl-L-alanyl-D-gamma-glutamyl-meso-2-6-diaminopimelate -> ADP + Phosphate + H+ + UDP-N-acetylmuramoyl-L-alanyl-D-glutamyl-6-carboxy-L-lysyl-D-alanyl- D-alanine  (cytosol)

8. rxn03012 (rxn03012_c), EC 3.5.99.-
   L-2-Amino-6-oxopimelate -> H2O + H+ + tetrahydrodipicolinate  (cytosol)

Genes: 47715__SBML_DOTlSBML_DOT__peg_._1080, 47715__SBML_DOTlSBML_DOT__peg_._659, 47715__SBML_DOTlSBML_DOT__peg_._2886, 47715__SBML_DOTlSBML_DOT__peg_._2882, 47715__SBML_DOTlSBML_DOT__peg_._2887, 47715__SBML_DOTlSBML_DOT__peg_._2885